One subsystem of KBase model GCF_000007925.1, a genome-scale metabolic model of Prochlorococcus marinus subsp. marinus str. CCMP1375: 4 reactions and 2 genes.
The model file names no subsystems; reactions are grouped by the subsystem or pathway that their identifiers have in BiGG, VMH, KEGG or MetaCyc, so a group may be only a fragment of its pathway.

- ATP + Glucose-1-phosphate <=> PPi + ADPglucose in the cytosol. ATP:alpha-D-glucose-1-phosphate adenylyltransferase (EC 2.7.7.27), encoded by Pro_0842.
- Maltose + Amylotriose <=> D-Glucose + Maltotetraose in the cytosol. Amylomaltase (maltotriose) (EC 2.4.1.25, 2.4.1.8, 3.2.1.20), encoded by Pro_1116.
- Maltose + Maltotetraose <=> D-Glucose + Maltopentaose in the cytosol. Amylomaltase (maltotetraose) (EC 2.4.1.25, 2.4.1.8, 3.2.1.20), encoded by Pro_1116.
- Maltose + Maltopentaose <=> D-Glucose + Maltohexaose in the cytosol. Amylomaltase (maltopentaose) (EC 2.4.1.25, 2.4.1.8, 3.2.1.20), encoded by Pro_1116.

Subsystem: Starch and sucrose metabolism